One subsystem of blankName (saracardoso/Metabolic_Models), a genome-scale metabolic model of Homo sapiens: 9 reactions.

1. MAR09725
   NADP+ [cytosol] + NADPH [nucleus] <-> NADP+ [nucleus] + NADPH [cytosol]

2. MAR00035
   (1aalpha,2beta,3alpha,11calpha)-1a,2,3,11c-tetrahydro-6,11-dimethylbenzo[6,7]phenanthro[3,4-b]oxirene-2,3-diol [cytosol] + (1R)-hydroxy-(2R)-glutathionyl-1,2-dihydronaphthalene [cytosol] + (1S)-hydroxy-(2S)-glutathionyl-1,2-dihydronaphthalene [cytosol] + 1,2-dihydroxy-3,4-epoxy-1,2,3,4-tetrahydronaphthalene [cytosol] + 1,2-naphthoquinone [cytosol] + 1,4-naphthoquinone [cytosol] + 1-naphthylamine [cytosol] + 1-nitro-5,6-dihydroxy-dihydronaphthalene [cytosol] + 1-nitro-5-glutathionyl-6-hydroxy-5,6-dihydronaphthalene [cytosol] + 1-nitro-5-hydroxy-6-glutathionyl-5,6-dihydronaphthalene [cytosol] + 1-nitro-7-glutathionyl-8-hydroxy-7,8-dihydronaphthalene [cytosol] + 1-nitro-7-hydroxy-8-glutathionyl-7,8-dihydronaphthalene [cytosol] + 2,2-dichloro-1,1-ethanediol [cytosol] + 2,3-dihydro-2-S-glutathionyl-3-hydroxy bromobenzene [cytosol] + 2-bromophenol [cytosol] + 3,4-dihydro-3-hydroxy-4-S-glutathionyl bromobenzene [cytosol] + 3-succinoylpyridine [cytosol] + 4-(methylnitrosamino)-1-(1-oxido-3-pyridinyl)-1-butanone [cytosol] + 4-(methylnitrosamino)-1-(3-pyridyl)-1-butanol glucuronide [cytosol] + 4-(methylnitrosamino)-1-(3-pyridyl-N-oxide)-1-butanol [cytosol] + 4,5-dihydro-4-hydroxy-5-S-glutathionyl-benzo[a]pyrene [cytosol] + 4-bromo-3,5-cyclohexadiene-1,2-dione [cytosol] + 6-[2,3-dihydroxy-1-(hydroxymethyl)propyl]-1,2-dihydro-7-hydroxy-9-methoxy-cyclopenta[c][1]benzopyran-3,4-dione [cytosol] + 7,8-dihydro-7-hydroxy-8-S-glutathionyl-benzo[a]pyrene [cytosol] + 7-hydroxymethyl-12-methylbenz[a]anthracene sulfate [cytosol] + 9-hydroxybenzo[a]pyrene-4,5-oxide [cytosol] + aflatoxin B1-endo-8,9-epoxide [cytosol] + aflatoxin B1-exo-8,9-epoxide-GSH [cytosol] + aflatoxin M1-8,9-epoxide [cytosol] + aflatoxin Q1 [cytosol] + benzo[a]pyrene-7,8-dihydrodiol-9,10-oxide [cytosol] + dichloroacetate [cytosol] + gamma-hydroxy-3-pyridinebutanoate [cytosol] + 2 hydrobromic acid [cytosol] + hydrochloride [cytosol] + nitrogen [cytosol] + NNAL-N-glucuronide [cytosol] + N-nitrosomethanamine [cytosol] + S-(1,2-dichlorovinyl)glutathione [cytosol] + S-(2,2-dichloro-1-hydroxy)ethyl glutathione [cytosol] + S-(2-hydroxyethyl)glutathione [cytosol] + trans-5,6-dihydro-5,6-dihydroxy-7,12-dimethylbenz[a]anthracene [cytosol] + trichloroethanol glucuronide [cytosol] -> xenobiotics [extracellular] Closed in the default model.

3. MAR00036
   (11R)-HPETE [cytosol] + (13E)-11alpha-hydroxy-9,15-dioxoprost-13-enoate [cytosol] + (13E)-tetranor-16-carboxy-LTE4 [peroxisome] + (18R)-hydroxy-(5Z,8Z,11Z,14Z,16E)-eicosapentaenoic acid [cytosol] + 10,11-dihydro-12R-hydroxy-LTC4 [cytosol] + 10,11-dihydro-12R-hydroxy-LTC4 [mitochondria] + 10,11-dihydro-12R-hydroxy-LTC4 [peroxisome] + 10-HETE [cytosol] + 10-HETE [endoplasmic reticulum] + 10-hydroxy-octadec-(12Z)-enoate-9-beta-D-glucuronide [cytosol] + 10-hydroxy-octadec-(12Z)-enoate-9-beta-D-glucuronide [endoplasmic reticulum] + 11,12,15-THETA [cytosol] + 11,12-DHET [cytosol] + 11,12-dihydroxy-(5E,7E,9E,14Z)-eicosatetraenoate [cytosol] + 11,14,15-THETA [cytosol] + 11,15-cyclo-8,12,14-trihydroxy-(5Z,9E)-eicosadienoic acid [cytosol] + 11beta-hydroxyandrost-4-ene-3,17-dione [cytosol] + 11beta-hydroxyandrost-4-ene-3,17-dione [mitochondria] + 11beta-hydroxyandrost-4-ene-3,17-dione [endoplasmic reticulum] + 11-dehydro-thromboxane B2 [cytosol] + 11-HETE [cytosol] + 11-HpODE [cytosol] + 11-trans-LTE4 [cytosol] + 12(R)-HPETE [cytosol] + 12(S)-HHT [cytosol] + 12,20-diHETE [cytosol] + 12,20-diHETE [endoplasmic reticulum] + 12,20-dioxo-LTB4 [cytosol] + 12-epi-LTB4 [cytosol] + 12-hetre [cytosol] + 12-hydroperoxyeicosatetraenoate-glyceryl-ester [cytosol] + 12-hydroxy-13-O-D-glucuronoside-octadec-(9Z)-enoate [cytosol] + 12-hydroxy-13-O-D-glucuronoside-octadec-(9Z)-enoate [endoplasmic reticulum] + 12-hydroxy-arachidonate [endoplasmic reticulum] + 12-O-D-glucuronoside-13-hydroxyoctadec-(9Z)-enoate [cytosol] + 12-O-D-glucuronoside-13-hydroxyoctadec-(9Z)-enoate [endoplasmic reticulum] + 12-oxo-10,11-dihydro-20-COOH-LTB4 [cytosol] + 12-oxo-10,11-dihydro-20-COOH-LTB4 [endoplasmic reticulum] + 12-oxo-c-LTB3 [endoplasmic reticulum] + 12-oxoETE [cytosol] + 13(S)-HODE [cytosol] + 13,14-dihydro-15-keto-PGD2 [cytosol] + 13,14-dihydro-lipoxin A4 [cytosol] + 13-cis-retinoyl-beta-D-glucuronide [endoplasmic reticulum] + 13-HETE [cytosol] + 14,15-DHET [cytosol] + 14,15-EET [endoplasmic reticulum] + 15(S)-HEPE [cytosol] + 15(S)-HETrE [cytosol] + 15-deoxy-delta-12,14-PGD2 [cytosol] + 15-deoxy-delta-12,14-PGJ2 [cytosol] + 15-deoxy-PGD2 [cytosol] + 15-epi-lipoxin A4 [cytosol] + 15-epi-lipoxin A4 [peroxisome] + 15-epi-lipoxin A4 [endoplasmic reticulum] + 15-epi-lipoxin A5 [cytosol] + 15-epi-lipoxin A5 [peroxisome] + 15-epi-lipoxin A5 [endoplasmic reticulum] + 15-epi-lipoxin B4 [cytosol] + 15-epi-lipoxin B4 [peroxisome] + 15-epi-lipoxin B4 [endoplasmic reticulum] + 15-epi-lipoxin B5 [cytosol] + 15-epi-lipoxin B5 [peroxisome] + 15-epi-lipoxin B5 [endoplasmic reticulum] + 15-keto-prostaglandin F2alpha [cytosol] + 15-oxo-prostaglandin E2-glyceryl ester [cytosol] + 16(R)-HETE [cytosol] + 16,18-oxo-18-CoA-dinor-LTE4 [peroxisome] + 17-HETE [cytosol] + 18-COOH-LTB4 [mitochondria] + 18-COOH-LTE4 [peroxisome] + 18-HETE [cytosol] + 18-hydroxy-arachidonate [endoplasmic reticulum] + 19(S)-HETE [cytosol] + 20-hydroxy-5S-HETE [cytosol] + 20-hydroxy-LTB5 [cytosol] + 20-hydroxy-LTB5 [endoplasmic reticulum] + 20-OH-hepoxilin A3 [cytosol] + 20-OH-hepoxilin A3 [endoplasmic reticulum] + 20-trihydroxy-LTB4 [cytosol] + 3(S),10(R)-OH-octadeca-6-trans-4,12-cis-trienoate [mitochondria] + 3(S),10(R)-OH-octadeca-6-trans-4,12-cis-trienoate [peroxisome] + 5(S),6(S)-epoxy-15(R)-HEPE [nucleus] + 5(S)-HEPE [peroxisome] + 5(S)-HpEPE [nucleus] + 5,12,18R-TriHEPE [cytosol] + 5,12,20-TriHETE [cytosol] + 5,12-dihydroxy-(6E)-LTB5 [cytosol] + 5,15-DiHETE [cytosol] + 5,6-DHET [cytosol] + 5,6-EET [endoplasmic reticulum] + 5,6-epoxy-(8Z)-tetradecenoic acid [cytosol] + 5-oxo-12(R)-hydroxy-eicosa-(8E,10E,14Z)-trienoyl-CoA [cytosol] + 5-oxo-12(R)-hydroxy-eicosa-(8E,10E,14Z)-trienoyl-CoA [endoplasmic reticulum] + 5-oxo-12(S)-hydroxy-eicosa-(8E,10E,14Z)-trienoyl-CoA [cytosol] + 5-oxo-12(S)-hydroxy-eicosa-(8E,10E,14Z)-trienoyl-CoA [endoplasmic reticulum] + 6,7-dihydro-12-epi-LTB4 [cytosol] + 6,7-dihydro-12-epi-LTB4 [mitochondria] + 6,7-dihydro-12-epi-LTB4 [peroxisome] + 6,7-dihydro-LTB4 [cytosol] + 6,7-dihydro-LTB4 [mitochondria] + 6,7-dihydro-LTB4 [peroxisome] + 6,7-dihydro-LTB4 [endoplasmic reticulum] + 6-oxo-prostaglandin E1 [cytosol] + 6-oxo-prostaglandin F1alpha [endoplasmic reticulum] + 6-trans-12-epi-LTB4 [cytosol] + 6-trans-12-epi-LTB4 [mitochondria] + 6-trans-12-epi-LTB4 [peroxisome] + 6-trans-LTB4 [cytosol] + 6-trans-LTB4 [mitochondria] + 6-trans-LTB4 [peroxisome] + 7-HETE [cytosol] + 8(S)-HETE [cytosol] + 8,9-DHET [cytosol] + 8,9-EET [endoplasmic reticulum] + 8,9-epoxy-(5Z)-tetradecenoic acid [cytosol] + 8-HETE [cytosol] + 9-HETE [cytosol] + hepoxilin A3-c [cytosol] + hepoxilin A3-c [peroxisome] + leukotriene D5 [cytosol] + lipoxin A4 [nucleus] + lipoxin A4 [peroxisome] + lipoxin A4 [endoplasmic reticulum] + lipoxin B4 [peroxisome] + lipoxin B4 [endoplasmic reticulum] + malonic-dialdehyde [cytosol] + N-acetyl-LTE4 [cytosol] + N-acetyl-LTE4 [nucleus] + omega-carboxy-trinor-LTB4 [mitochondria] + omega-carboxy-trinor-LTB4 [peroxisome] + prostaglandin E2 [endoplasmic reticulum] + prostaglandin E3 [nucleus] + prostaglandin H1 [endoplasmic reticulum] + prostaglandin J2 [endoplasmic reticulum] + prostaglandin-PGB2-glyceryl ester [cytosol] + prostaglandin-PGE2-1-glyceryl ester [cytosol] + prostaglandin-PGE2-3-glyceryl ester [cytosol] + S-(11-hydroxy-9-deoxy-delta12-PGD2)-glutathione [cytosol] + S-(11-OH-9-deoxy-delta9,12-PGD2)-glutathione [cytosol] + S-(PGA1)-glutathione [cytosol] + S-(PGA2)-glutathione [cytosol] + S-(PGJ2)-glutathione [cytosol] + trioxilin A3 [cytosol] + trioxilin A3 [peroxisome] + trioxilin A3 [endoplasmic reticulum] + trioxilin B3 [cytosol] -> arachidonate derivatives [extracellular]

4. MAR00037
   16alpha-hydroxyestrone [cytosol] + 16alpha-hydroxyestrone [endoplasmic reticulum] + 19-hydroxytestosterone [endoplasmic reticulum] + 21-hydroxyallopregnanolone [cytosol] + 27alpha-hydroxy-7-dehydrocholesterol [cytosol] + 2-hydroxy-17beta-estradiol-1-S-glutathione [cytosol] + 2-hydroxy-17beta-estradiol-1-S-glutathione [mitochondria] + 2-hydroxy-17beta-estradiol-1-S-glutathione [peroxisome] + 2-hydroxy-17beta-estradiol-1-S-glutathione [endoplasmic reticulum] + 2-hydroxy-17beta-estradiol-4-S-glutathione [cytosol] + 2-hydroxy-17beta-estradiol-4-S-glutathione [mitochondria] + 2-hydroxy-17beta-estradiol-4-S-glutathione [peroxisome] + 2-hydroxy-17beta-estradiol-4-S-glutathione [endoplasmic reticulum] + 2-hydroxy-3-methoxy-17beta-estradiol [cytosol] + 2-hydroxy-3-methoxyestrone [cytosol] + 2-hydroxyestradiol-17beta [lysosome] + 2-hydroxyestradiol-17beta [endoplasmic reticulum] + 2-hydroxyestrone-1-S-glutathione [cytosol] + 2-hydroxyestrone-1-S-glutathione [mitochondria] + 2-hydroxyestrone-1-S-glutathione [peroxisome] + 2-hydroxyestrone-1-S-glutathione [endoplasmic reticulum] + 2-hydroxyestrone-4-S-glutathione [cytosol] + 2-hydroxyestrone-4-S-glutathione [mitochondria] + 2-hydroxyestrone-4-S-glutathione [peroxisome] + 2-hydroxyestrone-4-S-glutathione [endoplasmic reticulum] + 2-methoxyestradiol-17beta [cytosol] + 2-methoxyestrone [cytosol] + 2-methoxyestrone [endoplasmic reticulum] + 3alpha,7alpha,12alpha,25-tetrahydroxy-5beta-cholestane-24-one [endoplasmic reticulum] + 3alpha-hydroxy-5alpha-pregnan-20-one [cytosol] + 3-monoiodo-L-thyronine [endoplasmic reticulum] + 3-O-methyldopa [cytosol] + 4-(2-amino-3-hydroxyphenyl)-4-oxobutanoic acid-O-glucoside [cytosol] + 4-(methylnitrosamino)-1-(1-oxido-3-pyridinyl)-1-butanone [cytosol] + 4,6,7-trihydroxy-1,2,3,4-tetrahydroisoquinoline [cytosol] + 4,6-dihydroxyquinoline [cytosol] + 4,8-dihydroxyquinoline [cytosol] + 4-hydroxy-17beta-estradiol-2-S-glutathione [cytosol] + 4-hydroxy-17beta-estradiol-2-S-glutathione [mitochondria] + 4-hydroxy-17beta-estradiol-2-S-glutathione [peroxisome] + 4-hydroxy-17beta-estradiol-2-S-glutathione [endoplasmic reticulum] + 4-hydroxy-2-nonenal [cytosol] + 4-hydroxyestrone-2-S-glutathione [cytosol] + 4-hydroxyestrone-2-S-glutathione [mitochondria] + 4-hydroxyestrone-2-S-glutathione [peroxisome] + 4-hydroxyestrone-2-S-glutathione [endoplasmic reticulum] + 4-methoxy-17beta-estradiol [cytosol] + 4-methoxyestrone [cytosol] + estrone-2,3-semiquinone [endoplasmic reticulum] + estrone-3,4-semiquinone [endoplasmic reticulum] + methaneselenol [cytosol] -> steroids [extracellular]

5. Protein pool for biomass reaction
   0.0721 glycyl-tRNA(gly) + 0.0801 L-alanyl-tRNA(ala) + 0.0512 L-arginyl-tRNA(arg) + 0.0375 L-asparaginyl-tRNA(asn) + 0.0556 L-aspartyl-tRNA(asp) + 0.0183 L-cysteinyl-tRNA(cys) + 0.0428 L-glutaminyl-tRNA(gln) + 0.0783 L-glutamyl-tRNA(glu) + 0.0228 L-histidyl-tRNA(his) + 0.0442 L-isoleucyl-tRNA(ile) + 0.0911 L-leucyl-tRNA(leu) + 0.0719 L-lysyl-tRNA(lys) + 0.0222 L-methionyl-tRNA(met) + 0.0368 L-phenylalanyl-tRNA(phe) + 0.051 L-prolyl-tRNA(pro) + 0.0661 L-seryl-tRNA(ser) + 0.0535 L-threonyl-tRNA(thr) + 0.0098 L-tryptophanyl-tRNA(trp) + 0.0281 L-tyrosyl-tRNA(tyr) + 0.0667 L-valyl-tRNA(val) -> 0.0801 tRNA(ala) + 0.0512 tRNA(arg) + 0.0375 tRNA(asn) + 0.0556 tRNA(asp) + 0.0183 tRNA(cys) + 0.0428 tRNA(gln) + 0.0783 tRNA(glu) + 0.0721 tRNA(gly) + 0.0228 tRNA(his) + 0.0442 tRNA(ile) + 0.0911 tRNA(leu) + 0.0719 tRNA(lys) + 0.0222 tRNA(met) + 0.0368 tRNA(phe) + 0.051 tRNA(pro) + 0.0661 tRNA(ser) + 0.0535 tRNA(thr) + 0.0098 tRNA(trp) + 0.0281 tRNA(tyr) + 0.0667 tRNA(val) + protein pool biomass  (cytosol)

6. Generic human cell biomass reaction
   45 ATP [cytosol] + 0.0267 DNA [nucleus] + 45 H2O [cytosol] + 0.1124 RNA [cytosol] + 0.4062 glycogen [cytosol] + 0.0012 cofactor pool biomass [cytosol] + 5.3375 protein pool biomass [cytosol] + 0.2212 lipid pool biomass [cytosol] + 0.4835 metabolite pool biomass [cytosol] -> 45 H+ [cytosol] + 45 Pi [cytosol] + biomass [cytosol]

7. Lipid pool for biomass reaction
   0.1155 cholesterol + 0.0115 cholesterol-ester pool + 0.0205 CL pool + 0.5029 PC-LD pool + 0.1905 PE-LD pool + 0.0692 PI pool + 0.019 PS-LD pool + 0.0613 SM pool + 0.0096 PG-CL pool -> lipid pool biomass  (cytosol)

8. Small metabolite pool for biomass reaction
   0.0043 (S)-dihydroorotate + 0.0014 2,3-bisphospho-D-glycerate + 0.0022 3-phospho-D-glycerate + 0.0025 3-phosphoserine + 0.0002 acetyl-CoA + 0.0033 ADP + 0.0046 AKG + 0.0404 alanine + 0.0002 AMP + 0.0015 arginine + 0.0012 asparagine + 0.0865 aspartate + 0.0271 ATP + 0.0034 citrate + 0.0234 CoA + 0.0052 CTP + 0.0005 cysteine + 0.0001 dAMP + 0.0002 dCMP + 0.0094 DHAP + 0.0088 fructose-1,6-bisphosphate + 0.0006 fructose-6-phosphate + 0.0028 fumarate + 0.0008 GAP + 0.0002 GDP + 0.0039 glucose-6-phosphate + 0.3694 glutamate + 0.0998 glutamine + 0.0215 glycine + 0.0001 GMP + 0.0179 GSH + 0.0001 GSSG + 0.0039 GTP + 0.0024 histidine + 0.0002 isocitrate + 0.0102 isoleucine + 0.0102 leucine + 0.0029 lysine + 0.0081 malate + 0.0037 methionine + 0.0029 NAD+ + 0.0004 NADH + 0.0002 NADP+ + 0.0004 NADPH + 0.0049 phenylalanine + 0.0102 phenylpyruvate + 0.0071 proline + 0.034 pyruvate + 0.0002 ribose-5-phosphate + 0.0282 serine + 0.0388 threonine + 0.001 tryptophan + 0.0054 tyrosine + 0.0008 UDP + 0.0088 UDP-glucose + 0.0006 UDP-glucuronate + 0.052 UDP-N-acetylglucosamine + 0.0102 UTP + 0.0088 valine -> metabolite pool biomass  (cytosol)

9. Cofactors and vitamins pool for biomass reaction
   0.0345 11-cis-retinol [cytosol] + 0.0172 18-hydroxy-all-trans-retinoate [cytosol] + 0.0172 18-hydroxy-all-trans-retinoate [endoplasmic reticulum] + 0.0172 24-oxo-1alpha,23,25-trihydroxyvitamin D3 [cytosol] + 0.0172 24-oxo-1alpha,23,25-trihydroxyvitamin D3 [mitochondria] + 0.0172 25-hydroxyvitamin D3-26,23-lactone [cytosol] + 0.0172 25-hydroxyvitamin D3-26,23-lactone [mitochondria] + 0.0345 3-carboxy-alpha-chromanol [cytosol] + 0.0172 4-hydroxyvitamin A1 [cytosol] + 0.0172 4-hydroxyvitamin A1 [endoplasmic reticulum] + 0.0172 4-OH-13-cis-retinal [cytosol] + 0.0172 4-OH-13-cis-retinal [endoplasmic reticulum] + 0.0172 4-OH-retinal [cytosol] + 0.0172 4-OH-retinal [endoplasmic reticulum] + 0.0345 4-oxo-13-cis-retinoate [endoplasmic reticulum] + 0.0172 4-oxo-9-cis-retinal [cytosol] + 0.0172 4-oxo-9-cis-retinal [endoplasmic reticulum] + 0.0172 4-oxo-9-cis-retinoyl-beta-glucuronide [cytosol] + 0.0172 4-oxo-9-cis-retinoyl-beta-glucuronide [endoplasmic reticulum] + 0.0172 4-oxo-all-trans-retinoate [cytosol] + 0.0172 4-oxo-all-trans-retinoate [endoplasmic reticulum] + 0.0345 4-oxoretinol [cytosol] + 0.0345 5,8-epoxy-13-cis-retinoate [cytosol] + 0.0345 9-cis-retinol [cytosol] + 0.0345 biotin [cytosol] + 0.0345 cobamide-coenzyme [mitochondria] + 0.0345 FADH2 [cytosol] + 0.0345 gamma-CEHC-glucuronide [cytosol] + 0.0345 heme [mitochondria] + 0.0345 L-carnitine [cytosol] + 0.0345 lipoic acid [cytosol] + 0.0345 N-retinylidene-N-retinylethanolamine [cytosol] + 0.0345 pyridoxal-phosphate [cytosol] + 0.0345 riboflavin [cytosol] + 0.0345 tetrahydrobiopterin [cytosol] + 0.0345 THF [cytosol] + 0.0345 thiamin-PP [cytosol] + 0.0345 ubiquinol [mitochondria] -> cofactor pool biomass [cytosol]

Subsystem: Artificial reactions